Exchange/demand reaction in Campylobacter jejuni jejuni 81-176
Subsystem of AGORA 1.03 Campylobacter jejuni jejuni 81-176, a genome-scale metabolic model of Campylobacter jejuni jejuni 81-176. It holds 112 reactions and 98 genes.

reaction | equation | compartment | EC | gene rule | PMID
DM_atp_c_: Demand for ATP, Cytosolic | ATP + H2O => ADP + H+ + phosphate | cytosol | - | - | -
dreplication: DNA replication | => DNA replication | cytosol | - | 6666666.58933.peg.1041 and 6666666.58933.peg.54 and (6666666.58933.peg.1615 or 6666666.58933.peg.1722) and 6666666.58933.peg.748 and (6666666.58933.peg.1084 or 6666666.58933.peg.14 or 6666666.58933.peg.1736) and (6666666.58933.peg.1659 or 6666666.58933.peg.12) and 6666666.58933.peg.52 and 6666666.58933.peg.1169 and 6666666.58933.peg.53 and 6666666.58933.peg.714 and 6666666.58933.peg.620 | -
pbiosynthesis: Protein biosynthesis | => Protein biosynthesis | cytosol | - | 6666666.58933.peg.445 and 6666666.58933.peg.1669 and 6666666.58933.peg.1668 and 6666666.58933.peg.1673 and 6666666.58933.peg.1683 and 6666666.58933.peg.1085 and 6666666.58933.peg.825 and 6666666.58933.peg.1671 and 6666666.58933.peg.1681 and 6666666.58933.peg.1682 and 6666666.58933.peg.212 and 6666666.58933.peg.258 and 6666666.58933.peg.432 and 6666666.58933.peg.905 and 6666666.58933.peg.150 and 6666666.58933.peg.521 and 6666666.58933.peg.1677 and 6666666.58933.peg.1104 and 6666666.58933.peg.1192 and 6666666.58933.peg.414 and 6666666.58933.peg.1570 and 6666666.58933.peg.906 and 6666666.58933.peg.1074 and 6666666.58933.peg.1282 and 6666666.58933.peg.1436 and 6666666.58933.peg.1667 and 6666666.58933.peg.154 and 6666666.58933.peg.674 and 6666666.58933.peg.1463 and 6666666.58933.peg.1680 and 6666666.58933.peg.977 and 6666666.58933.peg.1462 and 6666666.58933.peg.516 and 6666666.58933.peg.490 and 6666666.58933.peg.289 and 6666666.58933.peg.290 and 6666666.58933.peg.373 and 6666666.58933.peg.433 and 6666666.58933.peg.1569 and 6666666.58933.peg.1684 and 6666666.58933.peg.734 and 6666666.58933.peg.1083 and 6666666.58933.peg.1676 and 6666666.58933.peg.1675 and 6666666.58933.peg.1075 and 6666666.58933.peg.520 and 6666666.58933.peg.857 and 6666666.58933.peg.1679 and 6666666.58933.peg.1674 and 6666666.58933.peg.1670 and 6666666.58933.peg.1207 and 6666666.58933.peg.788 and 6666666.58933.peg.542 and 6666666.58933.peg.1298 and 6666666.58933.peg.798 and 6666666.58933.peg.442 and 6666666.58933.peg.515 and 6666666.58933.peg.1672 and 6666666.58933.peg.894 and 6666666.58933.peg.1685 and 6666666.58933.peg.1678 and 6666666.58933.peg.1588 and 6666666.58933.peg.1243 and 6666666.58933.peg.1571 and 6666666.58933.peg.698 and 6666666.58933.peg.517 and 6666666.58933.peg.1185 and 6666666.58933.peg.1686 and 6666666.58933.peg.744 and 6666666.58933.peg.511 and 6666666.58933.peg.740 and 6666666.58933.peg.1573 and 6666666.58933.peg.151 | -
rtranscription: RNA transcription | => RNA transcription | cytosol | - | 6666666.58933.peg.812 and 6666666.58933.peg.1015 and 6666666.58933.peg.976 and 6666666.58933.peg.1572 and 6666666.58933.peg.743 and 6666666.58933.peg.1279 and 6666666.58933.peg.519 and 6666666.58933.peg.1612 and 6666666.58933.peg.518 and 6666666.58933.peg.500 | -
Boundary reactions, cytosol, leaves the system: 4-Hydroxy-benzyl alcohol; 5-deoxyribose; 5-Methylthio-D-ribose; S-Adenosyl-4-methylthio-2-oxobutanoate; Biotin; cardiolipin (tetraoctadecanoyl, n-C18:0); cardiolipin (14-methyl-hexadecanoyl, anteiso-C17); cardiolipin (15-methyl-hexadecanoyl, iso-C17); 5-Deoxyadenosine; KDO(2)-lipid IV(A) with laurate.
Boundary reactions, cytosol, both ways: 4,5-dihydroxy-2,3-pentanedione; Produced biomass; Reduced glutathione; Sulfur.
Boundary reactions, extracellular space, both ways: Citrate-Mg; acetate; 2-Oxoglutarate; L-alanine; L-alanyl-L-aspartate; L-alanyl-L-glutamine; L-alanyl-L-glutamate; L-alanylglycine; L-alanyl-L-histidine; L-alanyl-L-leucine; L-alanyl-L-threonine; L-argininium(1+); L-asparagine; arsenite; arsenate; L-aspartate(1-); Biotin; calcium(2+); Cadmium; L-cysteinylglycine; Chloride; carbon dioxide; Co2+; Cu2+; L-cysteine; Cytidine; laurate; Fe2+; Fe3+; Formate; Fumarate; glycolaldehyde; L-glutamine; L-glutamate(1-); Glycine; Glycyl-L-asparagine; Glycyl-L-aspartate; Glycerol 3-phosphate; Gly-Cys; Glycyl-L-glutamine; Glycyl-L-glutamate; Glycylleucine; Glycyl-L-methionine; Glycylphenylalanine; Glycylproline; Glycyl-L-tyrosine; proton; Water; Hexadecanoate (n-C16:0); Hg2+; L-histidine; L-isoleucine; indole-3-acetate; potassium; (R)-lactate; (S)-lactate; L-leucine; L-lysinium(1+); (S)-malate(2-); D-Methionine; L-methionine; L-methionyl-L-alanine; L-methionine-R-sulfoxide; L-Methionine Sulfoxide; magnesium; Mn2+; Menaquinone 7; Sodium; Nicotinamide; Ammonium; Nitrite; Nitrate; O2; octadecanoate (n-C18:0); Lead; L-phenylalanine; Protoheme; hydrogenphosphate; Diphosphate; L-proline; Putrescine; Pyridoxal; pyruvate; L-serine; sulfate; Succinate; Thiamin; L-threonine; trimethylamine; Trimethylamine N-oxide; tetradecanoate (n-C14:0); L-tyrosine; L-valine; Zinc.

Genes: 6666666.58933.peg.1041, 6666666.58933.peg.54, 6666666.58933.peg.1615, 6666666.58933.peg.1722, 6666666.58933.peg.748, 6666666.58933.peg.1084, 6666666.58933.peg.14, 6666666.58933.peg.1736, 6666666.58933.peg.1659, 6666666.58933.peg.12, 6666666.58933.peg.52, 6666666.58933.peg.1169, 6666666.58933.peg.53, 6666666.58933.peg.714, 6666666.58933.peg.620, 6666666.58933.peg.445, 6666666.58933.peg.1669, 6666666.58933.peg.1668, 6666666.58933.peg.1673, 6666666.58933.peg.1683, 6666666.58933.peg.1085, 6666666.58933.peg.825, 6666666.58933.peg.1671, 6666666.58933.peg.1681, 6666666.58933.peg.1682, 6666666.58933.peg.212, 6666666.58933.peg.258, 6666666.58933.peg.432, 6666666.58933.peg.905, 6666666.58933.peg.150, 6666666.58933.peg.521, 6666666.58933.peg.1677, 6666666.58933.peg.1104, 6666666.58933.peg.1192, 6666666.58933.peg.414, 6666666.58933.peg.1570, 6666666.58933.peg.906, 6666666.58933.peg.1074, 6666666.58933.peg.1282, 6666666.58933.peg.1436, 6666666.58933.peg.1667, 6666666.58933.peg.154, 6666666.58933.peg.674, 6666666.58933.peg.1463, 6666666.58933.peg.1680, 6666666.58933.peg.977, 6666666.58933.peg.1462, 6666666.58933.peg.516, 6666666.58933.peg.490, 6666666.58933.peg.289, 6666666.58933.peg.290, 6666666.58933.peg.373, 6666666.58933.peg.433, 6666666.58933.peg.1569, 6666666.58933.peg.1684, 6666666.58933.peg.734, 6666666.58933.peg.1083, 6666666.58933.peg.1676, 6666666.58933.peg.1675, 6666666.58933.peg.1075, 6666666.58933.peg.520, 6666666.58933.peg.857, 6666666.58933.peg.1679, 6666666.58933.peg.1674, 6666666.58933.peg.1670, 6666666.58933.peg.1207, 6666666.58933.peg.788, 6666666.58933.peg.542, 6666666.58933.peg.1298, 6666666.58933.peg.798, 6666666.58933.peg.442, 6666666.58933.peg.515, 6666666.58933.peg.1672, 6666666.58933.peg.894, 6666666.58933.peg.1685, 6666666.58933.peg.1678, 6666666.58933.peg.1588, 6666666.58933.peg.1243, 6666666.58933.peg.1571, 6666666.58933.peg.698, 6666666.58933.peg.517, 6666666.58933.peg.1185, 6666666.58933.peg.1686, 6666666.58933.peg.744, 6666666.58933.peg.511, 6666666.58933.peg.740, 6666666.58933.peg.1573, 6666666.58933.peg.151, 6666666.58933.peg.812, 6666666.58933.peg.1015, 6666666.58933.peg.976, 6666666.58933.peg.1572, 6666666.58933.peg.743, 6666666.58933.peg.1279, 6666666.58933.peg.519, 6666666.58933.peg.1612, 6666666.58933.peg.518, 6666666.58933.peg.500